Glutathione metabolism in Bacteroides timonensis AP1
Subsystem of 1203465.3 (emmamglass/ProbioticsAndWomensHealth), a genome-scale metabolic model of Bacteroides timonensis AP1. It holds 5 reactions and 10 genes.
The model file names no subsystems; reactions are grouped by the subsystem or pathway that their identifiers have in BiGG, VMH, KEGG or MetaCyc, so a group may be only a fragment of its pathway.
Identifiers like bcel:BcellWH2_01217 are KEGG genes, often of other species, which seem to stand in for this genome's matching genes.

1. Cytosol Aminopeptidase (rxn31689_c), EC 3.4.11.1, 3.4.11.2, 3.4.11.23
   R-S-Cysteinylglycine + H2O <-> R-S-Alanine + Glycine  (cytosol)
   Genes: bcel:BcellWH2_01217 or cha:CHAB381_0810 or bcel:BcellWH2_03985 or asx:CDL62_03600 or nco:AAW31_09975

2. L-cysteinylglycine dipeptidase (rxn32991_c), EC 3.4.11.1, 3.4.11.2, 3.4.11.23
   Cys-Gly + H2O <-> Glycine + L-Cysteine  (cytosol)
   Genes: bcel:BcellWH2_01217 or cha:CHAB381_0810 or bcel:BcellWH2_03985 or asx:CDL62_03600 or nco:AAW31_09975

3. Isocitrate Dehydrogenase (Nadp+) (rxn33806_c), EC 1.1.1.42
   NADP + Isocitrate -> NADPH + CO2 + 2-Oxoglutarate  (cytosol)
   Genes: bis:DXK01_022195

4. Glutathione Reductase (Nadph) (rxn32133_c), EC 1.6.4.2, 1.8.1.7
   Oxidized glutathione + NADPH + H+ <-> NADP + 2 GSH  (cytosol)
   Genes: llm:llmg_2331

5. GLUTATHIONE PEROXIDASE 6 (rxn33349_c), EC 1.11.1.9
   H2O2 + 2 GSH -> 2 H2O + Oxidized glutathione  (cytosol)
   Genes: hdn:Hden_1961 or stb:SGPB_1411 or bcel:BcellWH2_00480